blankName (saracardoso/Metabolic_Models): Glutathione metabolism
Organism: Homo sapiens
17 reactions and 33 genes.

- formylglutathione + H+ + NADH ⇌ hydroxymethylglutathione + NAD+ in the cytosol. MAR03933 (EC 1.1.1.284), encoded by ADH5. PMID 18288723. KEGG R06983; MetaNetX MNXR105463, MNXR99237.
- formylglutathione + H2O → formate + GSH + H+ in the cytosol. MAR03937 (EC 3.1.2.12), encoded by ESD. PMID 18288723. KEGG R00527; MetaNetX MNXR104357.
- 2 GSH + H2O2 → GSSG + 2 H2O in the cytosol. MAR04116 (EC 1.11.1.9, 1.11.1.15), encoded by GPX7 or PRDX1 or PRDX6 or PRDX5 or GPX8 or PRDX3 or GPX4 or PRDX2 or GPX2 or GPX6 or GPX3 or GPX5 or GPX1. PMID 12427732, 2229017, 25178, 28781, 4209402, 6882790, 7437054. Rhea 16834, 16833; KEGG R00274; MetaNetX MNXR100446. Closed in the default model.
- GSSG + H+ + NADH → 2 GSH + NAD+ in the cytosol. MAR03868 (EC 1.8.1.7), encoded by GSR. PMID 10781871, 12821209, 237878, 31912, 4380255, 8981046, 9621574. KEGG R00094; MetaNetX MNXR100097.
- GSH + H2O → cys-gly + glutamate in the cytosol. MAR04175 (EC 2.3.2.2, 3.4.11.4), encoded by GGT5 or GGT1 or GGTLC2 or GGT7 or GGT2P or GGT6 or GGTLC3. PMID 1968061, 3511062. KEGG R00494; MetaNetX MNXR100136. Closed in the default model.
- cys-gly + H2O → cysteine + glycine in the cytosol. MAR04328 (EC 3.4.11.1, 3.4.11.2), encoded by LAP3 or NPEPPS or ANPEP. PMID 16189153, 9751082. KEGG R00899; MetaNetX MNXR95828. Closed in the default model.
- ATP + cysteine + glutamate → ADP + gamma-glutamyl-cysteine + H+ + Pi in the cytosol. MAR04324 (EC 6.3.2.2), encoded by GCLC and GCLM. PMID 10218110, 10978506. KEGG R00894; MetaNetX MNXR100074.
- ATP + gamma-glutamyl-cysteine + glycine → ADP + GSH + H+ + Pi in the cytosol. MAR04326 (EC 6.3.2.3), encoded by GSS. PMID 10978506, 11080313, 2888673. Rhea 13558, 13557; KEGG R00497; MetaNetX MNXR100450.
- alanine [cytosol] + GSH [cytosol] → (5-L-glutamyl)-L-amino acid [extracellular] + cys-gly [extracellular]. MAR08769 (EC 2.3.2.2), encoded by GGT5 or GGT1 or GGTLC2 or GGT7 or GGT2P or GGTLC1 or GGT6. MetaNetX MNXR100452.
- (5-L-glutamyl)-L-amino acid [extracellular] → 5-oxoproline [cytosol] + alanine [cytosol]. MAR08770 (EC 2.3.2.4), encoded by GGCT or GGACT. MetaNetX MNXR100126.
- 5-oxoproline + ATP + 2 H2O → ADP + glutamate + H+ + Pi in the cytosol. MAR03889 (EC 3.5.2.9), encoded by OPLAH. PMID 10078874, 9516961. KEGG R00251; MetaNetX MNXR102200. Closed in the default model.
- cys-gly + H2O → cysteine + glycine in the extracellular. MAR04329 (EC 3.4.11.1, 3.4.11.2), encoded by LAP3 or NPEPPS or ANPEP. PMID 16189153, 9751082. KEGG R00899; MetaNetX MNXR95828. Closed in the default model.
- gamma-glutamyl-cysteine → 5-oxoproline + cysteine in the cytosol. MAR04708 (EC 2.3.2.4), encoded by GGCT or GGACT. PMID 6137189. KEGG R02743; MetaNetX MNXR105350.
- 2 GSH + H2O2 → GSSG + 2 H2O in the extracellular. MAR04120 (EC 1.11.1.9, 1.11.1.15), encoded by GPX7 or PRDX1 or PRDX6 or PRDX5 or GPX8 or PRDX3 or GPX4 or PRDX2 or GPX2 or GPX6 or GPX3 or GPX5 or GPX1. PMID 12427732, 2229017, 25178, 28781, 4209402, 6882790, 7437054. Rhea 16834, 16833; KEGG R00274; MetaNetX MNXR100446.
- GSH + H2O → cys-gly + glutamate in the extracellular. MAR04176 (EC 2.3.2.2, 3.4.11.4), encoded by GGT5 or GGT1 or GGTLC2 or GGT7 or GGT2P or GGT6 or GGTLC3. PMID 1968061, 3511062. KEGG R00494; MetaNetX MNXR100136. Closed in the default model.
- GSSG + H+ + NADH → 2 GSH + NAD+ in the mitochondria. MAR03869 (EC 1.8.1.7), encoded by GSR. PMID 10781871, 12821209, 237878, 31912, 4380255, 8981046, 9621574. KEGG R00094; MetaNetX MNXR100097.
- 2 GSH + H2O2 → GSSG + 2 H2O in the mitochondria. MAR04121 (EC 1.11.1.9, 1.11.1.15), encoded by GPX7 or PRDX1 or PRDX6 or PRDX5 or GPX8 or PRDX3 or GPX4 or PRDX2 or GPX2 or GPX6 or GPX3 or GPX5 or GPX1. PMID 12427732, 2229017, 25178, 28781, 4209402, 6882790, 7437054. Rhea 16834, 16833; KEGG R00274; MetaNetX MNXR100446. Closed in the default model.